A KEGG organism pathway
Organism: Leclercia sp. LSNIH1 (Prokaryotes > Bacteria > Enterobacteria > Leclercia)
Projected from a reference pathway through KEGG orthologs, so not all of it need apply to this organism.

[Reactions]
- 4-Methylcatechol => 3-Methyl-cis,cis-hexadienedioate. 4-Methylcatechol + Oxygen <=> 3-Methyl-cis,cis-hexadienedioate (R05299, EC 1.13.11.1). Catalysed by catechol 1,2-dioxygenase: catA (C2U54_18450).
- 3-Methyl-cis,cis-hexadienedioate => 4-Methylmuconolactone. 4-Methylmuconolactone <=> 3-Methyl-cis,cis-hexadienedioate (R05300, EC 5.5.1.1). Catalysed by muconate cycloisomerase: C2U54_18460.
- 3-Methyl-cis,cis-hexadienedioate <=> 3-Methylmuconolactone (R09229, EC 5.5.1.1). Catalysed by muconate cycloisomerase: C2U54_18460.
- 3-Chloro-2-methyldienelactone => 3-Chloro-2-methylmaleylacetate. 3-Chloro-2-methyldienelactone + H2O <=> 3-Chloro-2-methylmaleylacetate (R09220, EC 3.1.1.45). Catalysed by carboxymethylenebutenolidase: C2U54_03640.
- 2-Chloro-5-methyl-cis-dienelactone => 2-Chloro-5-methylmaleylacetate. 2-Chloro-5-methyl-cis-dienelactone + H2O <=> 2-Chloro-5-methylmaleylacetate (R09222, EC 3.1.1.45). Catalysed by carboxymethylenebutenolidase: C2U54_03640.

This pathway is Toluene degradation - Leclercia sp. LSNIH1.
KEGG pathway lei00623
Class: Metabolism > Xenobiotics biodegradation and metabolism
